Path2Models BMID000000141086: Phenylalanine, tyrosine and tryptophan biosynthesis
Organism: Thermoanaerobacter pseudethanolicus (strain ATCC 33223 / 39E)
31 reactions and 40 genes.
The model assigns no subsystems; reactions are grouped by the KEGG pathway of their KEGG reaction, so a group may be only a fragment of its pathway. Arrows are two-way because the pipeline did not curate directions.

reaction | equation | compartment | EC | gene rule | PMID
L-serine hydro-lyase [adding 1-C-(indol-3-yl)glycerol 3-phosphate; L-tryptophan and glyceraldehyde-3-phosphate-forming] | H2O + D-glyceraldehyde 3-phosphate + L-tryptophan zwitterion ⇌ L-serine + (1S,2R)-1-C-(indol-3-yl)glycerol 3-phosphate(2-) | intracellular | 4.2.1.20 | Teth39_0893 or Teth39_0894 or MetaCyc_GH4W_925_MONOMER or MetaCyc_GH4W_926_MONOMER | -
(1S,2R)-1-C-(indol-3-yl)glycerol 3-phosphate D-glyceraldehyde-3-phosphate-lyase | indole + D-glyceraldehyde 3-phosphate ⇌ (1S,2R)-1-C-(indol-3-yl)glycerol 3-phosphate(2-) | intracellular | 4.1.2.8, 4.2.1.20 | Teth39_0894 or MetaCyc_GH4W_925_MONOMER or MetaCyc_GH4W_926_MONOMER | -
1-(2-Carboxyphenylamino)-1-deoxy-D-ribulose-5-phosphate carboxy-lyase(cyclizing) | H(+) + 1-(2-carboxylatophenylamino)-1-deoxy-D-ribulose 5-phosphate(3-) ⇌ CO(2) + H2O + (1S,2R)-1-C-(indol-3-yl)glycerol 3-phosphate(2-) | intracellular | 4.1.1.48 | Teth39_0891 or MetaCyc_GH4W_923_MONOMER | -
prephenate hydro-lyase (decarboxylating; phenylpyruvate-forming) | H(+) + prephenate ⇌ CO(2) + H2O + keto-phenylpyruvate | intracellular | 1.3.1.12, 4.2.1.51, 4.2.1.91 | Teth39_0983 or MetaCyc_GH4W_1016_MONOMER | -
L-arogenate hydro-lyase (decarboxylating; L-phenylalanine-forming) | H(+) + L-arogenate(1-) ⇌ CO(2) + H2O + L-phenylalanine | intracellular | 4.2.1.51, 4.2.1.91 | Teth39_0983 | -
Prephenate:NAD+ oxidoreductase(decarboxylating) | prephenate + NAD(+) ⇌ NADH(2-) + CO(2) + 3-(4-hydroxyphenyl)pyruvate | intracellular | 1.3.1.12, 1.3.1.43, 1.3.1.52 | Teth39_0985 or MetaCyc_GH4W_1018_MONOMER | -
L-tyrosine:2-oxoglutarate aminotransferase | 2-oxoglutarate + L-tyrosine zwitterion ⇌ 3-(4-hydroxyphenyl)pyruvate + L-glutamate | intracellular | 2.6.1.1, 2.6.1.5, 2.6.1.57, 2.6.1.9 | Teth39_1184 or Teth39_0517 | -
Prephenate:NADP+ oxidoreductase(decarboxylating) | CO(2) + 3-(4-hydroxyphenyl)pyruvate + NADPH ⇌ NADP(+) + prephenate | intracellular | 1.3.1.13, 1.3.1.43 | Teth39_0985 or MetaCyc_GH4W_1018_MONOMER | -
Shikimate:NADP+ 3-oxidoreductase | H(+) + NADPH + 3-Dehydroshikimate ⇌ NADP(+) + shikimate | intracellular | 1.1.1.25, 1.1.1.282 | Teth39_1066 or MetaCyc_GH4W_1100_MONOMER or MetaCyc_GH4W_323_MONOMER | -
ATP:shikimate 3-phosphotransferase | H(+) + 3-phosphoshikimate + ADP ⇌ ATP + shikimate | intracellular | 2.7.1.71 | Teth39_1080 or MetaCyc_GH4W_1114_MONOMER | -
Shikimate:pyrroloquinoline-quinone 3-oxidoreductase | 3-Dehydroshikimate + pyrroloquinoline quinol(3-) ⇌ pyrroloquinoline quinone + shikimate | intracellular | 1.1.5.8, 1.1.99.25 | Teth39_1066 | -
shikimate:NAD+ 3-oxidoreductase | H(+) + NADH(2-) + 3-Dehydroshikimate ⇌ shikimate + NAD(+) | intracellular | 1.1.1.-, 1.1.1.25, 1.1.1.282 | Teth39_1066 | -
L-phenylalanine:NAD+ oxidoreductase (deaminating) | H2O + NAD(+) + L-phenylalanine ⇌ H(+) + NADH(2-) + NH4(+) + keto-phenylpyruvate | intracellular | 1.4.1.20, 1.4.1.9 | Teth39_0517 or Teth39_1184 | -
L-quinate:NAD+ 3-oxidoreductase | H(+) + NADH(2-) + (-)-3-dehydroquinate ⇌ (-)-quinate + NAD(+) | intracellular | 1.1.1.24, 1.1.1.282 | MetaCyc_GH4W_323_MONOMER | -
chorismate pyruvate-lyase (amino-accepting; anthranilate-forming) | H(+) + anthranilate + H2O + pyruvate ⇌ NH4(+) + chorismate(2-) | intracellular | 4.1.3.27 | Teth39_0888 or Teth39_0889 | -
5-O-(1-Carboxyvinyl)-3-phosphoshikimate phosphate-lyase (chorismate-forming) | chorismate(2-) + phosphate ⇌ 5-O-(1-carboxylatovinyl)-3-phosphonatoshikimate | intracellular | 4.2.3.5 | Teth39_0766 or MetaCyc_GH4W_797_MONOMER | -
Phosphoenolpyruvate:3-phosphoshikimate 5-O-(1-carboxyvinyl)-transferase | 3-phosphoshikimate + phosphoenolpyruvate ⇌ 5-O-(1-carboxylatovinyl)-3-phosphonatoshikimate + phosphate | intracellular | 2.5.1.19 | Teth39_0986 or MetaCyc_GH4W_1019_MONOMER | -
Chorismate pyruvate-lyase (amino-accepting) | H(+) + anthranilate + pyruvate + L-glutamate ⇌ chorismate(2-) + L-glutamine zwitterion | intracellular | 4.1.3.27 | Teth39_0888 or Teth39_0889 or MetaCyc_GH4W_921_MONOMER or MetaCyc_GH4W_920_MONOMER | -
Chorismate pyruvatemutase | chorismate(2-) ⇌ prephenate | intracellular | 5.4.99.5 | Teth39_0139 or Teth39_1166 or MetaCyc_GH4W_1017_MONOMER | -
L-Phenylalanine:oxygen oxidoreductase (deaminating) | H2O + dioxygen + L-phenylalanine ⇌ NH4(+) + keto-phenylpyruvate + hydrogen peroxide | intracellular | 1.4.3.2 | Teth39_0517 or Teth39_1184 | -
L-Tyrosine:oxygen oxidoreductase (deaminating) | H(+) + H2O + dioxygen + L-tyrosine zwitterion ⇌ H(+) + NH4(+) + 3-(4-hydroxyphenyl)pyruvate + hydrogen peroxide | intracellular | 1.4.3.2 | Teth39_0517 or Teth39_1184 | -
L-tyrosine:pyruvate aminotransferase | pyruvate + L-tyrosine zwitterion ⇌ 3-(4-hydroxyphenyl)pyruvate + L-alanine zwitterion | intracellular | 2.6.1.58 | Teth39_0517 or Teth39_1184 | -
L-phenylalanine:pyruvate aminotransferase | pyruvate + L-phenylalanine ⇌ keto-phenylpyruvate + L-alanine zwitterion | intracellular | 2.6.1.58 | Teth39_0517 or Teth39_1184 | -
L-Phenylalanine:2-oxoglutarate aminotransferase | 2-oxoglutarate + L-phenylalanine ⇌ keto-phenylpyruvate + L-glutamate | intracellular | 2.6.1.1, 2.6.1.24, 2.6.1.42, 2.6.1.5, 2.6.1.57, 2.6.1.58, 2.6.1.60, 2.6.1.7, 2.6.1.9 | Teth39_0517 or Teth39_1184 or MetaCyc_GH4W_1218_MONOMER | -
L-serine hydro-lyase (adding indole; L-tryptophan-forming) | H2O + L-tryptophan zwitterion ⇌ indole + L-serine | intracellular | 4.2.1.122, 4.2.1.20 | Teth39_0893 or Teth39_0894 or MetaCyc_GH4W_925_MONOMER or MetaCyc_GH4W_926_MONOMER | -
Phosphoenolpyruvate:D-erythrose-4-phosphate C-(1-carboxyvinyl)transferase (phosphate hydrolysing, 2-carboxy-2-oxoethyl-forming) | H2O + D-erythrose 4-phosphate(2-) + phosphoenolpyruvate ⇌ 7-phospho-2-dehydro-3-deoxy-D-arabino-heptonate + phosphate | intracellular | 2.5.1.54, 4.1.2.15 | Teth39_0895 or Teth39_0984 or MetaCyc_GH4W_927_MONOMER or MetaCyc_GH4W_1017_MONOMER | -
2-Dehydro-3-deoxy-D-arabino-heptonate 7-phosphate phosphate-lyase (cyclyzing) | (-)-3-dehydroquinate + phosphate ⇌ 7-phospho-2-dehydro-3-deoxy-D-arabino-heptonate | intracellular | 4.2.3.4, 4.6.1.3 | Teth39_0982 or MetaCyc_GH4W_1015_MONOMER | -
N-(5-Phospho-D-ribosyl)anthranilate:pyrophosphate phosphoribosyl-transferase | anthranilate + 5-phosphoribosyl diphosphate ⇌ diphosphate(3-) + N-(5-phosphonato-beta-D-ribosyl)anthranilate | intracellular | 2.4.2.18 | Teth39_0890 or MetaCyc_GH4W_922_MONOMER | -
N-(5-Phospho-beta-D-ribosyl)anthranilate ketol-isomerase | N-(5-phosphonato-beta-D-ribosyl)anthranilate ⇌ 1-(2-carboxylatophenylamino)-1-deoxy-D-ribulose 5-phosphate(3-) | intracellular | 5.3.1.24 | Teth39_0892 or MetaCyc_GH4W_924_MONOMER | -
3-Dehydroquinate hydro-lyase | H2O + 3-Dehydroshikimate ⇌ (-)-3-dehydroquinate | intracellular | 4.2.1.10 | Teth39_1084 or MetaCyc_GH4W_1118_MONOMER | -
3-dehydroshikimate hydro-lyase | 3-Dehydroshikimate ⇌ H2O + 3,4-dihydroxybenzoate | intracellular | 4.2.1.118 | - | -

Genes: Teth39_0893, Teth39_0894, MetaCyc_GH4W_925_MONOMER, MetaCyc_GH4W_926_MONOMER, Teth39_1184, Teth39_0517, MetaCyc_GH4W_1218_MONOMER, Teth39_0895, Teth39_0984, MetaCyc_GH4W_927_MONOMER, MetaCyc_GH4W_1017_MONOMER, Teth39_0766, MetaCyc_GH4W_797_MONOMER, Teth39_0891, MetaCyc_GH4W_923_MONOMER, Teth39_0892, MetaCyc_GH4W_924_MONOMER, Teth39_0890, MetaCyc_GH4W_922_MONOMER, Teth39_0888, Teth39_0889, MetaCyc_GH4W_921_MONOMER, MetaCyc_GH4W_920_MONOMER, Teth39_0139, Teth39_1166, Teth39_0983, MetaCyc_GH4W_1016_MONOMER, Teth39_0985, MetaCyc_GH4W_1018_MONOMER, Teth39_0986, MetaCyc_GH4W_1019_MONOMER, Teth39_1080, MetaCyc_GH4W_1114_MONOMER, Teth39_1066, MetaCyc_GH4W_1100_MONOMER, MetaCyc_GH4W_323_MONOMER, Teth39_1084, MetaCyc_GH4W_1118_MONOMER, Teth39_0982, MetaCyc_GH4W_1015_MONOMER